Aflatoxin biosynthesis in Streptococcus salivarius (strain CCHSS3)
Subsystem of Path2Models BMID000000141087, a genome-scale metabolic model of Streptococcus salivarius (strain CCHSS3). It holds 1 reaction and 4 genes.
The model assigns no subsystems; reactions are grouped by the KEGG pathway of their KEGG reaction, so a group may be only a fragment of its pathway. Arrows are two-way because the pipeline did not curate directions.

- H(+) + malonyl-CoA(5-) + ADP + phosphate ⇌ acetyl-CoA(4-) + ATP + bicarbonate in the intracellular. Acetyl-CoA:carbon-dioxide ligase (ADP-forming) (EC 6.4.1.2), encoded by SALIVB_0392 or SALIVB_0395 or SALIVB_0396 or SALIVB_0397. KEGG R00742.